00750 - Vitamin B6 metabolism in Parageobacillus thermoglucosidasius
Subsystem of Parageobacillus thermoglucosidasius NCIMB 11955 genome-scale model (HaijiaoShi/BIM), a genome-scale metabolic model of Parageobacillus thermoglucosidasius. It holds 3 reactions and 4 genes.

reaction | equation | compartment | EC | gene rule | PMID
THRS: O-phospho-L-homoserine phosphate-lyase (adding water | H2O + O-Phospho-L-homoserine → L-Threonine + H+ + Orthophosphate | cytosol | 4.2.3.1 | G_RTMO03252 or G_RTMO03096 | -
PYDXS: D-ribulose 5-phosphate,D-glyceraldehyde 3-phosphate pyridoxal 5-phosphate-lyase | Glyceraldehyde 3-phosphate + D-Ribulose 5-phosphate + L-Glutamine → Pyridoxal phosphate + 3 H2O + L-Glutamate + H+ + Orthophosphate | cytosol | 4.3.3.6 | G_RTMO02907 | -
PSERT: 3-Phosphoserine:2-oxoglutarate aminotransferase | L-Glutamate + 3-Phosphonooxypyruvate → 2-Oxoglutarate + phosphoserine | cytosol | 2.6.1.52 | G_RTMO04186 | -

Genes: G_RTMO03252, G_RTMO03096, G_RTMO04186, G_RTMO02907